One subsystem of 382_genome (pavan-kumar-s/community_modelling), a genome-scale metabolic model of an organism or community that the file does not name: 4 reactions and 2 genes.

1. alpha-ribazole 5-phosphate phosphatase, EC 3.1.3.73
   H2O + alpha-Ribazole 5'-phosphate -> Phosphate + alpha-Ribazole  (cytosol)
   Genes: NODE_1_3926456_3925863
   KEGG R04594; MetaNetX MNXR104116

2. Adenosylcobalamin 5'-phosphate synthase, EC 2.7.8.26
   alpha-Ribazole + Adenosylcobinamide-GDP <-> H+ + GMP + Calomide  (cytosol)
   Genes: NODE_1_598417_597728
   KEGG R05223; MetaNetX MNXR95469

3. adenosylcobinamide-GDP ribazoletransferase, EC 2.7.8.26
   Adenosylcobinamide-GDP + N1-(5-Phospho-alpha-D-ribosyl)-5-hydroxybenzimidazole -> H+ + GMP + Coalpha-[alpha-(5-hydroxybenzimidazolyl)]-Cobeta-adenosylcobamide 5'-phosphate  (cytosol)
   Genes: NODE_1_598417_597728

4. adenosylcobalamin/?-ribazole phosphatase, EC 3.1.3.73
   H2O + Coalpha-[alpha-(5-hydroxybenzimidazolyl)]-Cobeta-adenosylcobamide 5'-phosphate -> Phosphate + Coalpha-[alpha-(5-hydroxybenzimidazolyl)]-Cobeta-adenosylcobamide  (cytosol)
   Genes: NODE_1_3926456_3925863

Subsystem: adenosylcobalamin biosynthesis from adenosylcobinamide-GDP II